Pathway: Metabolic pathways - Campylobacter jejuni 32488 (part 3 of 5)
KEGG pathway cjz01100
Organism: Campylobacter jejuni 32488 (Prokaryotes > Bacteria > Campylobacterota > Campylobacter)
The steps and any description are KEGG's general ones. This genome's genes are matched to them by orthology.

De novo purine biosynthesis, PRPP + glutamine => IMP (module M00048, partly present):
5. 2-(Formamido)-N1-(5'-phosphoribosyl)acetamidine <=> Aminoimidazole ribotide. ATP + 2-(Formamido)-N1-(5'-phosphoribosyl)acetamidine <=> ADP + Orthophosphate + Aminoimidazole ribotide (R04208, EC 6.3.3.1). Catalysed by phosphoribosylformylglycinamidine cyclo-ligase: M635_03310.
6. Aminoimidazole ribotide <=> 5-Carboxyamino-1-(5-phospho-D-ribosyl)imidazole. Reaction R07404. No gene is listed for this step.
7. 5-Carboxyamino-1-(5-phospho-D-ribosyl)imidazole <=> 1-(5-Phospho-D-ribosyl)-5-amino-4-imidazolecarboxylate (R07405, EC 5.4.99.18). Catalysed by 5-(carboxyamino)imidazole ribonucleotide mutase: M635_07840.
8. 1-(5-Phospho-D-ribosyl)-5-amino-4-imidazolecarboxylate <=> 1-(5'-Phosphoribosyl)-5-amino-4-(N-succinocarboxamide)-imidazole. ATP + 1-(5-Phospho-D-ribosyl)-5-amino-4-imidazolecarboxylate + L-Aspartate <=> ADP + Orthophosphate + 1-(5'-Phosphoribosyl)-5-amino-4-(N-succinocarboxamide)-imidazole (R04591, EC 6.3.2.6). Catalysed by phosphoribosylaminoimidazole-succinocarboxamide synthase: M635_06925.
9. 1-(5'-Phosphoribosyl)-5-amino-4-(N-succinocarboxamide)-imidazole <=> 1-(5'-Phosphoribosyl)-5-amino-4-imidazolecarboxamide. 1-(5'-Phosphoribosyl)-5-amino-4-(N-succinocarboxamide)-imidazole <=> Fumarate + 1-(5'-Phosphoribosyl)-5-amino-4-imidazolecarboxamide (R04559, EC 4.3.2.2). Catalysed by adenylosuccinate lyase: M635_04475.
10. 1-(5'-Phosphoribosyl)-5-amino-4-imidazolecarboxamide <=> 1-(5'-Phosphoribosyl)-5-formamido-4-imidazolecarboxamide. 10-Formyltetrahydrofolate + 1-(5'-Phosphoribosyl)-5-amino-4-imidazolecarboxamide <=> Tetrahydrofolate + 1-(5'-Phosphoribosyl)-5-formamido-4-imidazolecarboxamide (R04560, EC 2.1.2.3). Catalysed by phosphoribosylaminoimidazolecarboxamide formyltransferase / IMP cyclohydrolase: M635_00255.
11. 1-(5'-Phosphoribosyl)-5-formamido-4-imidazolecarboxamide <=> IMP. IMP + H2O <=> 1-(5'-Phosphoribosyl)-5-formamido-4-imidazolecarboxamide (R01127, EC 3.5.4.10). Catalysed by phosphoribosylaminoimidazolecarboxamide formyltransferase / IMP cyclohydrolase: M635_00255.

KDO2-lipid A biosynthesis, Raetz pathway, LpxL-LpxM type (module M00060, partly present):
1. UDP-N-acetyl-alpha-D-glucosamine <=> UDP-3-O-(3-hydroxytetradecanoyl)-N-acetylglucosamine. (3R)-3-Hydroxytetradecanoyl-[acyl-carrier protein] + UDP-N-acetyl-alpha-D-glucosamine <=> Acyl-carrier protein + UDP-3-O-(3-hydroxytetradecanoyl)-N-acetylglucosamine (R04567, EC 2.3.1.129). Catalysed by UDP-N-acetylglucosamine acyltransferase: M635_05650.
2. UDP-3-O-(3-hydroxytetradecanoyl)-N-acetylglucosamine <=> UDP-3-O-(3-hydroxytetradecanoyl)-D-glucosamine. UDP-3-O-(3-hydroxytetradecanoyl)-N-acetylglucosamine + H2O <=> UDP-3-O-(3-hydroxytetradecanoyl)-D-glucosamine + Acetate (R04587, EC 3.5.1.108). Catalysed by UDP-3-O-[3-hydroxymyristoyl] N-acetylglucosamine deacetylase: M635_05005.
3. UDP-3-O-(3-hydroxytetradecanoyl)-D-glucosamine <=> UDP-2,3-bis(3-hydroxytetradecanoyl)glucosamine. UDP-3-O-(3-hydroxytetradecanoyl)-D-glucosamine + (3R)-3-Hydroxytetradecanoyl-[acyl-carrier protein] <=> UDP-2,3-bis(3-hydroxytetradecanoyl)glucosamine + Acyl-carrier protein (R04550, EC 2.3.1.191). Catalysed by UDP-3-O-[3-hydroxymyristoyl] glucosamine N-acyltransferase: M635_07245.
4. UDP-2,3-bis(3-hydroxytetradecanoyl)glucosamine <=> Lipid X. UDP-2,3-bis(3-hydroxytetradecanoyl)glucosamine + H2O <=> UMP + Lipid X (R04549, EC 3.6.1.54). Catalysed by UDP-2,3-diacylglucosamine hydrolase: M635_05705.
5. UDP-2,3-bis(3-hydroxytetradecanoyl)glucosamine + Lipid X <=> Lipid A disaccharide. UDP-2,3-bis(3-hydroxytetradecanoyl)glucosamine + Lipid X <=> UDP + Lipid A disaccharide (R04606, EC 2.4.1.182). Catalysed by lipid-A-disaccharide synthase: M635_05715.
6. Lipid A disaccharide <=> 2,3,2'3'-Tetrakis(3-hydroxytetradecanoyl)-D-glucosaminyl-1,6-beta-D-glucosamine 1,4'-bisphosphate. ATP + Lipid A disaccharide <=> ADP + 2,3,2'3'-Tetrakis(3-hydroxytetradecanoyl)-D-glucosaminyl-1,6-beta-D-glucosamine 1,4'-bisphosphate (R04657, EC 2.7.1.130). Catalysed by tetraacyldisaccharide 4'-kinase: M635_08355.
7. 2,3,2'3'-Tetrakis(3-hydroxytetradecanoyl)-D-glucosaminyl-1,6-beta-D-glucosamine 1,4'-bisphosphate <=> 3-Deoxy-D-manno-octulosonyl-lipid IV(A). 2,3,2'3'-Tetrakis(3-hydroxytetradecanoyl)-D-glucosaminyl-1,6-beta-D-glucosamine 1,4'-bisphosphate + CMP-3-deoxy-D-manno-octulosonate <=> 3-Deoxy-D-manno-octulosonyl-lipid IV(A) + CMP (R04658, EC 2.4.99.12). Catalysed by 3-deoxy-D-manno-octulosonic-acid transferase: M635_07865.
8. 3-Deoxy-D-manno-octulosonyl-lipid IV(A) <=> KDO2-lipid IVA. 3-Deoxy-D-manno-octulosonyl-lipid IV(A) + CMP-3-deoxy-D-manno-octulosonate <=> KDO2-lipid IVA + CMP (R05074, EC 2.4.99.13). Catalysed by 3-deoxy-D-manno-octulosonic-acid transferase: M635_07865.
9. KDO2-lipid IVA <=> Lauroyl-KDO2-lipid IV(A). Dodecanoyl-[acyl-carrier protein] + KDO2-lipid IVA <=> Lauroyl-KDO2-lipid IV(A) + Acyl-carrier protein (R05146, EC 2.3.1.241). Catalysed by Kdo2-lipid IVA lauroyltransferase/acyltransferase: M635_01375.
10. Lauroyl-KDO2-lipid IV(A) <=> KDO2-lipid A. Reaction R05075. No gene is listed for this step.

Riboflavin biosynthesis, plants and bacteria, GTP => riboflavin/FMN/FAD (module M00125, partly present):
1. GTP <=> 2,5-Diamino-6-(5-phospho-D-ribosylamino)pyrimidin-4(3H)-one. GTP + 4 H2O <=> Formate + 2,5-Diamino-6-(5-phospho-D-ribosylamino)pyrimidin-4(3H)-one + 2 Orthophosphate (R00425, EC 3.5.4.25). Catalysed by GTP cyclohydrolase II: M635_00445; 3,4-dihydroxy 2-butanone 4-phosphate synthase / GTP cyclohydrolase II: M635_07225.
2. 2,5-Diamino-6-(5-phospho-D-ribosylamino)pyrimidin-4(3H)-one <=> 5-Amino-6-(5'-phosphoribosylamino)uracil. 2,5-Diamino-6-(5-phospho-D-ribosylamino)pyrimidin-4(3H)-one + H2O <=> 5-Amino-6-(5'-phosphoribosylamino)uracil + Ammonia (R03459, EC 3.5.4.26). Catalysed by diaminohydroxyphosphoribosylaminopyrimidine deaminase / 5-amino-6-(5-phosphoribosylamino)uracil reductase: M635_03800.
3. 5-Amino-6-(5'-phosphoribosylamino)uracil <=> 5-Amino-6-(5'-phospho-D-ribitylamino)uracil. 5-Amino-6-(5'-phospho-D-ribitylamino)uracil + NADP+ <=> 5-Amino-6-(5'-phosphoribosylamino)uracil + NADPH + H+ (R03458, EC 1.1.1.193). Catalysed by diaminohydroxyphosphoribosylaminopyrimidine deaminase / 5-amino-6-(5-phosphoribosylamino)uracil reductase: M635_03800.
4. 5-Amino-6-(5'-phospho-D-ribitylamino)uracil <=> 5-Amino-6-(1-D-ribitylamino)uracil. Reaction R07280. No gene is listed for this step.
5. New starting compound: D-Ribulose 5-phosphate <=> L-3,4-Dihydroxybutan-2-one 4-phosphate. D-Ribulose 5-phosphate <=> L-3,4-Dihydroxybutan-2-one 4-phosphate + Formate (R07281, EC 4.1.99.12). Catalysed by 3,4-dihydroxy 2-butanone 4-phosphate synthase / GTP cyclohydrolase II: M635_07225.
6. 5-Amino-6-(1-D-ribitylamino)uracil + L-3,4-Dihydroxybutan-2-one 4-phosphate <=> 6,7-Dimethyl-8-(D-ribityl)lumazine. 5-Amino-6-(1-D-ribitylamino)uracil + L-3,4-Dihydroxybutan-2-one 4-phosphate <=> 6,7-Dimethyl-8-(D-ribityl)lumazine + 2 H2O + Orthophosphate (R04457, EC 2.5.1.78). Catalysed by 6,7-dimethyl-8-ribityllumazine synthase: ribH (M635_06225).
7. 6,7-Dimethyl-8-(D-ribityl)lumazine <=> Riboflavin. 2 6,7-Dimethyl-8-(D-ribityl)lumazine <=> Riboflavin + 5-Amino-6-(1-D-ribitylamino)uracil (R00066, EC 2.5.1.9). Catalysed by riboflavin synthase: M635_01780.
8. Riboflavin <=> FMN. ATP + Riboflavin <=> ADP + FMN (R00549, EC 2.7.1.26). Catalysed by riboflavin kinase / FMN adenylyltransferase: M635_07310.
9. FMN <=> FAD. ATP + FMN <=> Diphosphate + FAD (R00161, EC 2.7.7.2). Catalysed by riboflavin kinase / FMN adenylyltransferase: M635_07310.

Glycolysis (Embden-Meyerhof pathway), glucose => pyruvate (module M00001, partly present):
1. alpha-D-Glucose <=> alpha-D-Glucose 6-phosphate. Reaction R01786 or R02189 or R09085. No gene is listed for this step.
2. alpha-D-Glucose 6-phosphate <=> D-Fructose 6-phosphate (R13199, EC 5.3.1.9). Catalysed by glucose-6-phosphate isomerase: M635_03340.
3. D-Fructose 6-phosphate <=> D-Fructose 1,6-bisphosphate. Reaction R00756 or R05805. No gene is listed for this step.
4. D-Fructose 1,6-bisphosphate <=> Glycerone phosphate + D-Glyceraldehyde 3-phosphate. Reaction R01068 (M635_07350), as in step 7 of module M00003.
5. Glycerone phosphate <=> D-Glyceraldehyde 3-phosphate. Reaction R01015 (M635_02680), as in step 6 of module M00003.
6. D-Glyceraldehyde 3-phosphate <=> 3-Phospho-D-glyceroyl phosphate. Reaction R01061 (M635_02690), as in step 5 of module M00003.
7. 3-Phospho-D-glyceroyl phosphate <=> 3-Phospho-D-glycerate. Reaction R01512 (pgk), as in step 4 of module M00003.
8. 3-Phospho-D-glycerate <=> 2-Phospho-D-glycerate. Reaction R01518 (M635_06510), as in step 3 of module M00003.
9. 2-Phospho-D-glycerate <=> Phosphoenolpyruvate. Reaction R00658 (eno), as in step 2 of module M00003.
10. Phosphoenolpyruvate <=> Pyruvate. ATP + Pyruvate <=> ADP + Phosphoenolpyruvate (R00200, EC 2.7.1.40). Catalysed by pyruvate kinase: M635_06270.

Methionine biosynthesis, aspartate => homoserine => methionine (module M00017, partly present):
1. L-Aspartate <=> 4-Phospho-L-aspartate. Reaction R00480 (M635_07275), as in step 1 of module M00016.
2. 4-Phospho-L-aspartate <=> L-Aspartate 4-semialdehyde. Reaction R02291 (M635_00585), as in step 2 of module M00016.
3. L-Aspartate 4-semialdehyde <=> L-Homoserine. Reaction R01773 (M635_05085), as in step 3 of module M00018. Alternatively: Reaction R01775 (M635_05085), as in step 3 of module M00018.
4. L-Homoserine <=> O-Succinyl-L-homoserine. Succinyl-CoA + L-Homoserine <=> CoA + O-Succinyl-L-homoserine (R01777, EC 2.3.1.46). Catalysed by homoserine O-succinyltransferase/O-acetyltransferase: M635_04340.
5. O-Succinyl-L-homoserine <=> L-Cystathionine. Reaction R03260. No gene is listed for this step.
6. From the product of step 3: L-Homoserine <=> O-Phospho-L-homoserine. Reaction R01771 (M635_05015), as in step 4 of module M00018.
7. O-Phospho-L-homoserine <=> L-Cystathionine. Reaction R13363. No gene is listed for this step.
8. L-Cystathionine <=> L-Homocysteine. L-Cystathionine + H2O <=> L-Homocysteine + Ammonia + Pyruvate (R01286, EC 4.4.1.13). Catalysed by cysteine-S-conjugate beta-lyase: M635_02645.
9. L-Homocysteine <=> L-Methionine. 5-Methyltetrahydropteroyltri-L-glutamate + L-Homocysteine <=> Tetrahydropteroyltri-L-glutamate + L-Methionine (R04405, EC 2.1.1.14). Catalysed by 5-methyltetrahydropteroyltriglutamate--homocysteine methyltransferase: M635_01695.

C5 isoprenoid biosynthesis, non-mevalonate pathway (module M00096, partly present):
1. D-Glyceraldehyde 3-phosphate + Pyruvate <=> 1-Deoxy-D-xylulose 5-phosphate. Pyruvate + D-Glyceraldehyde 3-phosphate <=> 1-Deoxy-D-xylulose 5-phosphate + CO2 (R05636, EC 2.2.1.7). Catalysed by 1-deoxy-D-xylulose-5-phosphate synthase: M635_05905.
2. 1-Deoxy-D-xylulose 5-phosphate <=> 2-C-Methyl-D-erythritol 4-phosphate. 2-C-Methyl-D-erythritol 4-phosphate + NADP+ <=> 1-Deoxy-D-xylulose 5-phosphate + NADPH + H+ (R05688, EC 1.1.1.267). Catalysed by 1-deoxy-D-xylulose-5-phosphate reductoisomerase: M635_02425.
3. 2-C-Methyl-D-erythritol 4-phosphate <=> 4-(Cytidine 5'-diphospho)-2-C-methyl-D-erythritol. 2-C-Methyl-D-erythritol 4-phosphate + CTP <=> 4-(Cytidine 5'-diphospho)-2-C-methyl-D-erythritol + Diphosphate (R05633, EC 2.7.7.60). Catalysed by 2-C-methyl-D-erythritol 4-phosphate cytidylyltransferase / 2-C-methyl-D-erythritol 2,4-cyclodiphosphate synthase: M635_03705.
4. 4-(Cytidine 5'-diphospho)-2-C-methyl-D-erythritol <=> 2-Phospho-4-(cytidine 5'-diphospho)-2-C-methyl-D-erythritol. 4-(Cytidine 5'-diphospho)-2-C-methyl-D-erythritol + ATP <=> 2-Phospho-4-(cytidine 5'-diphospho)-2-C-methyl-D-erythritol + ADP (R05634, EC 2.7.1.148). Catalysed by 4-diphosphocytidyl-2-C-methyl-D-erythritol kinase: M635_01225.
5. 2-Phospho-4-(cytidine 5'-diphospho)-2-C-methyl-D-erythritol <=> 2-C-Methyl-D-erythritol 2,4-cyclodiphosphate. 2-Phospho-4-(cytidine 5'-diphospho)-2-C-methyl-D-erythritol <=> 2-C-Methyl-D-erythritol 2,4-cyclodiphosphate + CMP (R05637, EC 4.6.1.12). Catalysed by 2-C-methyl-D-erythritol 4-phosphate cytidylyltransferase / 2-C-methyl-D-erythritol 2,4-cyclodiphosphate synthase: M635_03705.
6. 2-C-Methyl-D-erythritol 2,4-cyclodiphosphate <=> 1-Hydroxy-2-methyl-2-butenyl 4-diphosphate. 2-C-Methyl-D-erythritol 2,4-cyclodiphosphate + 2 Reduced ferredoxin <=> 1-Hydroxy-2-methyl-2-butenyl 4-diphosphate + H2O + 2 Oxidized ferredoxin (R08689, EC 1.17.7.1). Catalysed by (E)-4-hydroxy-3-methylbut-2-enyl-diphosphate synthase: M635_07760. Alternatively: 1-Hydroxy-2-methyl-2-butenyl 4-diphosphate + H2O + Oxidized flavodoxin <=> 2-C-Methyl-D-erythritol 2,4-cyclodiphosphate + Reduced flavodoxin (R10859, EC 1.17.7.3). Catalysed by (E)-4-hydroxy-3-methylbut-2-enyl-diphosphate synthase: M635_07760.
7. 1-Hydroxy-2-methyl-2-butenyl 4-diphosphate <=> Isopentenyl diphosphate. 1-Hydroxy-2-methyl-2-butenyl 4-diphosphate + 2 Reduced ferredoxin + 2 H+ <=> Isopentenyl diphosphate + 2 Oxidized ferredoxin + H2O (R05884, EC 1.17.7.4). Catalysed by 4-hydroxy-3-methylbut-2-en-1-yl diphosphate reductase: M635_08725.
8. Isopentenyl diphosphate <=> Dimethylallyl diphosphate. Reaction R01123. No gene is listed for this step.

Thiamine biosynthesis, prokaryotes, AIR (+ DXP/tyrosine) => TMP/TPP (module M00127, partly present):
1. Sulfur-carrier protein <=> Adenylyl-[sulfur-carrier protein]. Sulfur-carrier protein + ATP <=> Adenylyl-[sulfur-carrier protein] + Diphosphate (R07459, EC 2.7.7.73). Catalysed by sulfur carrier protein ThiS adenylyltransferase: M635_00690.
2. Adenylyl-[sulfur-carrier protein] <=> Thiocarboxy-[sulfur-carrier protein]. Reaction R07461. No gene is listed for this step.
3. New starting compound: L-Tyrosine <=> Iminoglycine. L-Tyrosine + S-Adenosyl-L-methionine + Reduced acceptor <=> Iminoglycine + 4-Cresol + 5'-Deoxyadenosine + L-Methionine + Acceptor (R10246, EC 4.1.99.19). Catalysed by 2-iminoacetate synthase: M635_00680.
4. 1-Deoxy-D-xylulose 5-phosphate + Iminoglycine + Thiocarboxy-[sulfur-carrier protein] <=> 2-[(2R,5Z)-2-Carboxy-4-methylthiazol-5(2H)-ylidene]ethyl phosphate. 1-Deoxy-D-xylulose 5-phosphate + Iminoglycine + Thiocarboxy-[sulfur-carrier protein] <=> 2-[(2R,5Z)-2-Carboxy-4-methylthiazol-5(2H)-ylidene]ethyl phosphate + Sulfur-carrier protein + 2 H2O (R10247, EC 2.8.1.10). Catalysed by thiazole synthase: M635_00685.
5. 2-[(2R,5Z)-2-Carboxy-4-methylthiazol-5(2H)-ylidene]ethyl phosphate <=> 2-(2-Carboxy-4-methylthiazol-5-yl)ethyl phosphate. Reaction R09977. No gene is listed for this step.
6. New starting compound: Aminoimidazole ribotide <=> 4-Amino-2-methyl-5-(phosphooxymethyl)pyrimidine. Aminoimidazole ribotide + S-Adenosyl-L-methionine <=> 4-Amino-2-methyl-5-(phosphooxymethyl)pyrimidine + 5'-Deoxyadenosine + L-Methionine + Formate + CO (R03472, EC 4.1.99.17). Catalysed by phosphomethylpyrimidine synthase: M635_06600.
7. 4-Amino-2-methyl-5-(phosphooxymethyl)pyrimidine <=> 4-Amino-5-hydroxymethyl-2-methylpyrimidine diphosphate. ATP + 4-Amino-2-methyl-5-(phosphooxymethyl)pyrimidine <=> ADP + 4-Amino-5-hydroxymethyl-2-methylpyrimidine diphosphate (R04509, EC 2.7.4.7). Catalysed by hydroxymethylpyrimidine/phosphomethylpyrimidine kinase: M635_01115.
8. 4-Amino-5-hydroxymethyl-2-methylpyrimidine diphosphate + 2-(2-Carboxy-4-methylthiazol-5-yl)ethyl phosphate <=> Thiamin monophosphate. 4-Amino-5-hydroxymethyl-2-methylpyrimidine diphosphate + 2-(2-Carboxy-4-methylthiazol-5-yl)ethyl phosphate <=> Thiamin monophosphate + Diphosphate + CO2 (R10712, EC 2.5.1.3). Catalysed by thiamine-phosphate pyrophosphorylase: M635_00675, M635_01110.
9. Thiamin monophosphate <=> Thiamin diphosphate. ATP + Thiamin monophosphate <=> ADP + Thiamin diphosphate (R00617, EC 2.7.4.16). Catalysed by thiamine-monophosphate kinase: M635_02990.

De novo pyrimidine biosynthesis, glutamine (+ PRPP) => UMP (module M00051, partly present):
1. L-Glutamine <=> Carbamoyl phosphate. 2 ATP + L-Glutamine + HCO3- + H2O <=> 2 ADP + Orthophosphate + L-Glutamate + Carbamoyl phosphate (R00575, EC 6.3.5.5). Catalysed by carbamoyl-phosphate synthase large subunit: M635_05670; carbamoyl-phosphate synthase small subunit: M635_03160.
2. Carbamoyl phosphate <=> N-Carbamoyl-L-aspartate. Carbamoyl phosphate + L-Aspartate <=> Orthophosphate + N-Carbamoyl-L-aspartate (R01397, EC 2.1.3.2). Catalysed by aspartate carbamoyltransferase catalytic subunit: M635_01195.
3. N-Carbamoyl-L-aspartate <=> (S)-Dihydroorotate. (S)-Dihydroorotate + H2O <=> N-Carbamoyl-L-aspartate (R01993, EC 3.5.2.3). Catalysed by dihydroorotase: M635_01665, M635_05575.
4. (S)-Dihydroorotate <=> Orotate. (S)-Dihydroorotate + Quinone <=> Orotate + Hydroquinone (R01868, EC 1.3.5.2). Catalysed by dihydroorotate dehydrogenase: M635_08320.
5. Orotate + 5-Phospho-alpha-D-ribose 1-diphosphate <=> Orotidine 5'-phosphate. Orotidine 5'-phosphate + Diphosphate <=> Orotate + 5-Phospho-alpha-D-ribose 1-diphosphate (R01870, EC 2.4.2.10). Catalysed by orotate phosphoribosyltransferase: M635_05455.
6. Orotidine 5'-phosphate <=> UMP. Orotidine 5'-phosphate <=> UMP + CO2 (R00965, EC 4.1.1.23). Catalysed by orotidine-5'-phosphate decarboxylase: M635_06215.

Arginine biosynthesis, glutamate => acetylcitrulline => arginine (module M00845, partly present):
1. L-Glutamate <=> N-Acetyl-L-glutamate. Acetyl-CoA + L-Glutamate <=> CoA + N-Acetyl-L-glutamate (R00259, EC 2.3.1.1). Catalysed by N-acetylglutamate synthase: M635_05415.
2. N-Acetyl-L-glutamate <=> N-Acetyl-L-glutamate 5-phosphate. ATP + N-Acetyl-L-glutamate <=> ADP + N-Acetyl-L-glutamate 5-phosphate (R02649, EC 2.7.2.8). Catalysed by acetylglutamate kinase: M635_05420.
3. N-Acetyl-L-glutamate 5-phosphate <=> N-Acetyl-L-glutamate 5-semialdehyde. N-Acetyl-L-glutamate 5-semialdehyde + Orthophosphate + NADP+ <=> N-Acetyl-L-glutamate 5-phosphate + NADPH + H+ (R03443, EC 1.2.1.38). Catalysed by N-acetyl-gamma-glutamyl-phosphate reductase: argC (M635_05410).
4. N-Acetyl-L-glutamate 5-semialdehyde <=> N-Acetylornithine. N-Acetylornithine + 2-Oxoglutarate <=> N-Acetyl-L-glutamate 5-semialdehyde + L-Glutamate (R02283, EC 2.6.1.11). Catalysed by acetylornithine/N-succinyldiaminopimelate aminotransferase: M635_05425.
5. N-Acetylornithine + Carbamoyl phosphate <=> N-Acetyl-L-citrulline. Reaction R07245. No gene is listed for this step.
6. N-Acetyl-L-citrulline <=> L-Citrulline. Reaction R09107. No gene is listed for this step.
7. L-Citrulline + L-Aspartate <=> N-(L-Arginino)succinate. Reaction R01954 (M635_07655), as in step 2 of module M00844.
8. N-(L-Arginino)succinate <=> L-Arginine + Fumarate. Reaction R01086 (M635_00115), as in step 3 of module M00844.

Pyrimidine deoxyribonucleotide biosynthesis, UDP => dTTP (module M00938, partly present):
1. UDP <=> dUDP. Reaction R02018 (M635_04480, M635_05445), as in step 7 of module M00053.
2. dUDP <=> dUTP. Reaction R02331 (ndk), as in step 8 of module M00053.
3. dUTP <=> dUMP. Reaction R02100. No gene is listed for this step.
4. dUMP <=> dTMP. 5,10-Methylenetetrahydrofolate + dUMP + NADPH + H+ <=> Tetrahydrofolate + dTMP + NADP+ (R06613, EC 2.1.1.148). Catalysed by thymidylate synthase (FAD): M635_04490.
5. dTMP <=> dTDP. ATP + dTMP <=> ADP + dTDP (R02094, EC 2.7.4.9). Catalysed by dTMP kinase: M635_08135.
6. dTDP <=> dTTP. ATP + dTDP <=> ADP + dTTP (R02093, EC 2.7.4.6). Catalysed by nucleoside-diphosphate kinase: ndk.

ADP-LDmanHep biosynthesis, sedoheptulose-7P => ADP-LDmanHep (module M00064, partly present):
1. Sedoheptulose 7-phosphate <=> D-glycero-beta-D-manno-Heptose 7-phosphate (R05645, EC 5.3.1.28). Catalysed by D-sedoheptulose 7-phosphate isomerase: M635_01435, M635_02845.
2. D-glycero-beta-D-manno-Heptose 7-phosphate <=> D-glycero-beta-D-manno-Heptose 1,7-bisphosphate. ATP + D-glycero-beta-D-manno-Heptose 7-phosphate <=> ADP + D-glycero-beta-D-manno-Heptose 1,7-bisphosphate (R05646, EC 2.7.1.167). Catalysed by D-beta-D-heptose 7-phosphate kinase / D-beta-D-heptose 1-phosphate adenosyltransferase: M635_01440.
3. D-glycero-beta-D-manno-Heptose 1,7-bisphosphate <=> D-glycero-beta-D-manno-Heptose 1-phosphate. Reaction R05647. No gene is listed for this step.
4. D-glycero-beta-D-manno-Heptose 1-phosphate <=> ADP-D-glycero-beta-D-manno-heptose. ATP + D-glycero-beta-D-manno-Heptose 1-phosphate <=> Diphosphate + ADP-D-glycero-beta-D-manno-heptose (R05644, EC 2.7.7.70). Catalysed by D-beta-D-heptose 7-phosphate kinase / D-beta-D-heptose 1-phosphate adenosyltransferase: M635_01440.
5. ADP-D-glycero-beta-D-manno-heptose <=> ADP-L-glycero-beta-D-manno-heptose (R05176, EC 5.1.3.20). Catalysed by ADP-L-glycero-D-manno-heptose 6-epimerase: M635_01445.

Pantothenate biosynthesis, valine/L-aspartate => pantothenate (module M00119, partly present):
1. L-Valine <=> 3-Methyl-2-oxobutanoic acid. Reaction R01214 (M635_05625), as in step 5 of module M00019.
2. 3-Methyl-2-oxobutanoic acid <=> 2-Dehydropantoate. 5,10-Methylenetetrahydrofolate + 3-Methyl-2-oxobutanoic acid + H2O <=> Tetrahydrofolate + 2-Dehydropantoate (R01226, EC 2.1.2.11). Catalysed by 3-methyl-2-oxobutanoate hydroxymethyltransferase: M635_05790.
3. 2-Dehydropantoate <=> (R)-Pantoate. Reaction R02472. No gene is listed for this step.
4. New starting compound: L-Aspartate <=> beta-Alanine. L-Aspartate <=> beta-Alanine + CO2 (R00489, EC 4.1.1.11). Catalysed by aspartate 1-decarboxylase: M635_05780.
5. (R)-Pantoate + beta-Alanine <=> Pantothenate. ATP + (R)-Pantoate + beta-Alanine <=> AMP + Diphosphate + Pantothenate (R02473, EC 6.3.2.1). Catalysed by pantoate--beta-alanine ligase: M635_05785.

Pyridoxal phosphate biosynthesis, erythrose-4P => pyridoxal-P (module M00124, partly present):
1. D-Erythrose 4-phosphate <=> 4-Phospho-D-erythronate. Reaction R01825. No gene is listed for this step.
2. 4-Phospho-D-erythronate <=> 2-Oxo-3-hydroxy-4-phosphobutanoate. Reaction R04210. No gene is listed for this step.
3. 2-Oxo-3-hydroxy-4-phosphobutanoate <=> O-Phospho-4-hydroxy-L-threonine. O-Phospho-4-hydroxy-L-threonine + 2-Oxoglutarate <=> 2-Oxo-3-hydroxy-4-phosphobutanoate + L-Glutamate (R05085, EC 2.6.1.52). Catalysed by phosphoserine aminotransferase: M635_05930.
4. O-Phospho-4-hydroxy-L-threonine <=> 2-Amino-3-oxo-4-phosphonooxybutyrate. O-Phospho-4-hydroxy-L-threonine + NAD+ <=> 2-Amino-3-oxo-4-phosphonooxybutyrate + NADH + H+ (R05681, EC 1.1.1.262). Catalysed by 4-hydroxythreonine-4-phosphate dehydrogenase: M635_01890.
5. 2-Amino-3-oxo-4-phosphonooxybutyrate <=> 3-Amino-2-oxopropyl phosphate. 2-Amino-3-oxo-4-phosphonooxybutyrate <=> 3-Amino-2-oxopropyl phosphate + CO2 (R07406, EC 1.1.1.262). Catalysed by 4-hydroxythreonine-4-phosphate dehydrogenase: M635_01890.
6. 3-Amino-2-oxopropyl phosphate <=> Pyridoxine phosphate. 3-Amino-2-oxopropyl phosphate + 1-Deoxy-D-xylulose 5-phosphate <=> Pyridoxine phosphate + Orthophosphate + 2 H2O (R05838, EC 2.6.99.2). Catalysed by pyridoxine 5-phosphate synthase: M635_01885.
7. Pyridoxine phosphate <=> Pyridoxal phosphate. Reaction R00278. No gene is listed for this step.

Adenine ribonucleotide degradation, AMP => Urate (module M00958, partly present):
1. AMP <=> IMP. Reaction R00181. No gene is listed for this step.
2. IMP <=> Inosine. IMP + H2O <=> Inosine + Orthophosphate (R01126, EC 3.1.3.5). Catalysed by 5'/3'-nucleotidase: M635_05760.
3. From the substrate of step 1: AMP <=> Adenosine. AMP + H2O <=> Adenosine + Orthophosphate (R00183, EC 3.1.3.5). Catalysed by 5'/3'-nucleotidase: M635_05760.
4. Adenosine <=> Inosine. Adenosine + H2O <=> Inosine + Ammonia (R01560, EC 3.5.4.4). Catalysed by purine-nucleoside/S-methyl-5'-thioadenosine phosphorylase / adenosine deaminase: M635_01775.
5. Inosine <=> Hypoxanthine. Inosine + Orthophosphate <=> Hypoxanthine + alpha-D-Ribose 1-phosphate (R01863, EC 2.4.2.1). Catalysed by purine-nucleoside/S-methyl-5'-thioadenosine phosphorylase / adenosine deaminase: M635_01775.
6. Hypoxanthine <=> Xanthine. Reaction R01768 or R01769. No gene is listed for this step.
7. Xanthine <=> Urate. Reaction R02103 or R02107. No gene is listed for this step.

Tyrosine biosynthesis, chorismate => HPP => tyrosine (module M00025, partly present):
1. Chorismate <=> Prephenate (R01715, EC 5.4.99.5). Catalysed by chorismate mutase / prephenate dehydratase: M635_05880.
2. Prephenate <=> 3-(4-Hydroxyphenyl)pyruvate. Prephenate + NAD+ <=> 3-(4-Hydroxyphenyl)pyruvate + CO2 + NADH + H+ (R01728, EC 1.3.1.12). Catalysed by prephenate dehydrogenase: M635_04995.
3. 3-(4-Hydroxyphenyl)pyruvate <=> L-Tyrosine. L-Tyrosine + 2-Oxoglutarate <=> 3-(4-Hydroxyphenyl)pyruvate + L-Glutamate (R00734, EC 2.6.1.1, 2.6.1.9). Catalysed by aspartate aminotransferase: M635_08115; histidinol-phosphate aminotransferase: M635_05885.

C10-C20 isoprenoid biosynthesis, bacteria (module M00364, partly present):
1. Dimethylallyl diphosphate + Isopentenyl diphosphate <=> Geranyl diphosphate. Dimethylallyl diphosphate + Isopentenyl diphosphate <=> Diphosphate + Geranyl diphosphate (R01658, EC 2.5.1.1). Catalysed by geranylgeranyl diphosphate synthase, type II: M635_03910.
2. Geranyl diphosphate + Isopentenyl diphosphate <=> trans,trans-Farnesyl diphosphate. Geranyl diphosphate + Isopentenyl diphosphate <=> Diphosphate + trans,trans-Farnesyl diphosphate (R02003, EC 2.5.1.10). Catalysed by geranylgeranyl diphosphate synthase, type II: M635_03910.
3. trans,trans-Farnesyl diphosphate + Isopentenyl diphosphate <=> Geranylgeranyl diphosphate. trans,trans-Farnesyl diphosphate + Isopentenyl diphosphate <=> Diphosphate + Geranylgeranyl diphosphate (R02061, EC 2.5.1.29). Catalysed by geranylgeranyl diphosphate synthase, type II: M635_03910.

C1-unit interconversion, prokaryotes (module M00140, partly present):
1. Tetrahydrofolate <=> 5,10-Methylenetetrahydrofolate. 5,10-Methylenetetrahydrofolate + Glycine + H2O <=> Tetrahydrofolate + L-Serine (R00945, EC 2.1.2.1). Catalysed by glycine hydroxymethyltransferase: M635_06320.
2. 5,10-Methylenetetrahydrofolate <=> 5,10-Methenyltetrahydrofolate. 5,10-Methylenetetrahydrofolate + NADP+ <=> 5,10-Methenyltetrahydrofolate + NADPH (R01220, EC 1.5.1.5). Catalysed by methylenetetrahydrofolate dehydrogenase (NADP+) / methenyltetrahydrofolate cyclohydrolase: M635_08560.
3. 5,10-Methenyltetrahydrofolate <=> 10-Formyltetrahydrofolate. 5,10-Methenyltetrahydrofolate + H2O <=> 10-Formyltetrahydrofolate + H+ (R01655, EC 3.5.4.9). Catalysed by methylenetetrahydrofolate dehydrogenase (NADP+) / methenyltetrahydrofolate cyclohydrolase: M635_08560.
4. 10-Formyltetrahydrofolate <=> Tetrahydrofolate. Reaction R00943. No gene is listed for this step.

Isoleucine biosynthesis, pyruvate => 2-oxobutanoate (module M00535, partly present):
1. Pyruvate <=> (R)-2-Methylmalate. Reaction R07399. No gene is listed for this step.
2. (R)-2-Methylmalate <=> 2-Methylmaleate. (R)-2-Methylmalate <=> 2-Methylmaleate + H2O (R03896, EC 4.2.1.35). Catalysed by 3-isopropylmalate/(R)-2-methylmalate dehydratase large subunit: M635_04300; 3-isopropylmalate/(R)-2-methylmalate dehydratase small subunit: leuD.
3. 2-Methylmaleate <=> D-erythro-3-Methylmalate. 2-Methylmaleate + H2O <=> D-erythro-3-Methylmalate (R03898, EC 4.2.1.35). Catalysed by 3-isopropylmalate/(R)-2-methylmalate dehydratase large subunit: M635_04300; 3-isopropylmalate/(R)-2-methylmalate dehydratase small subunit: leuD.
4. D-erythro-3-Methylmalate <=> 2-Oxobutanoate. 2-Oxobutanoate + CO2 + NADH + H+ <=> D-erythro-3-Methylmalate + NAD+ (R00994, EC 1.1.1.85). Catalysed by 3-isopropylmalate dehydrogenase: M635_04305.

Thiamine salvage pathway, HMP/HET => TMP (module M00899, partly present):
1. 5-(2-Hydroxyethyl)-4-methylthiazole <=> 4-Methyl-5-(2-phosphooxyethyl)thiazole. Reaction R04448. No gene is listed for this step.
2. New starting compound: 4-Amino-5-hydroxymethyl-2-methylpyrimidine <=> 4-Amino-2-methyl-5-(phosphooxymethyl)pyrimidine. ATP + 4-Amino-5-hydroxymethyl-2-methylpyrimidine <=> ADP + 4-Amino-2-methyl-5-(phosphooxymethyl)pyrimidine (R03471, EC 2.7.1.49). Catalysed by hydroxymethylpyrimidine/phosphomethylpyrimidine kinase: M635_01115.
3. 4-Amino-2-methyl-5-(phosphooxymethyl)pyrimidine <=> 4-Amino-5-hydroxymethyl-2-methylpyrimidine diphosphate. Reaction R04509 (M635_01115), as in step 7 of module M00127.
4. 4-Amino-5-hydroxymethyl-2-methylpyrimidine diphosphate + 4-Methyl-5-(2-phosphooxyethyl)thiazole <=> Thiamin monophosphate. 4-Amino-5-hydroxymethyl-2-methylpyrimidine diphosphate + 4-Methyl-5-(2-phosphooxyethyl)thiazole <=> Diphosphate + Thiamin monophosphate (R03223, EC 2.5.1.3). Catalysed by thiamine-phosphate pyrophosphorylase: M635_00675, M635_01110.

GDP-DDmanHep biosynthesis, sedoheptulose-7P => GDP-DDmanHep (module M01028, partly present):
1. Sedoheptulose 7-phosphate <=> D-glycero-alpha-D-manno-Heptose 7-phosphate (R09769, EC 5.3.1.28). Catalysed by D-sedoheptulose 7-phosphate isomerase: M635_01435, M635_02845.
2. D-glycero-alpha-D-manno-Heptose 7-phosphate <=> D-glycero-alpha-D-manno-Heptose 1,7-bisphosphate. D-glycero-alpha-D-manno-Heptose 7-phosphate + ATP <=> D-glycero-alpha-D-manno-Heptose 1,7-bisphosphate + ADP (R09770, EC 2.7.1.168). Catalysed by D-glycero-alpha-D-manno-heptose-7-phosphate kinase: M635_02850.
3. D-glycero-alpha-D-manno-Heptose 1,7-bisphosphate <=> D-glycero-alpha-D-manno-Heptose 1-phosphate. Reaction R09771. No gene is listed for this step.
4. D-glycero-alpha-D-manno-Heptose 1-phosphate <=> GDP-D-glycero-alpha-D-manno-heptose. D-glycero-alpha-D-manno-Heptose 1-phosphate + GTP <=> GDP-D-glycero-alpha-D-manno-heptose + Diphosphate (R09772, EC 2.7.7.71). Catalysed by D-glycero-alpha-D-manno-heptose 1-phosphate guanylyltransferase: M635_02840.

Methionine degradation (module M00035, partly present):
1. L-Methionine <=> S-Adenosyl-L-methionine. Orthophosphate + Diphosphate + S-Adenosyl-L-methionine <=> ATP + L-Methionine + H2O (R00177, EC 2.5.1.6). Catalysed by S-adenosylmethionine synthetase: M635_01185.
2. S-Adenosyl-L-methionine <=> S-Adenosyl-L-homocysteine. S-Adenosyl-L-methionine + DNA cytosine <=> S-Adenosyl-L-homocysteine + 5-Methylcytosine in DNA (R04858, EC 2.1.1.37). Catalysed by DNA (cytosine-5)-methyltransferase 1: M635_00720.
3. S-Adenosyl-L-homocysteine <=> L-Homocysteine. Reaction R00192. No gene is listed for this step.
4. L-Serine + L-Homocysteine <=> L-Cystathionine. Reaction R01290. No gene is listed for this step.

UDP-Glc biosynthesis, Glc => UDP-Glc (module M00549, partly present):
1. alpha-D-Glucose <=> alpha-D-Glucose 6-phosphate. Reaction R01786 or R02189. No gene is listed for this step.
2. alpha-D-Glucose 6-phosphate <=> D-Glucose 1-phosphate. D-Glucose 1-phosphate <=> alpha-D-Glucose 6-phosphate (R00959, EC 5.4.2.2). Catalysed by phosphomannomutase / phosphoglucomutase: M635_02710.
